Membrane Lipid Metabolism in Escherichia coli (genome 562.22307)
Subsystem of BiGGr 562_22307, a genome-scale metabolic model of Escherichia coli (genome 562.22307). It holds 43 reactions and 17 genes.

1. Acyl-CoA dehydrogenase (octadecanoyl-CoA) (__Ecoli_panGEMs__ACOAD8f)
   FAD + stearoyl-CoA(4-) <=> FADH2(2-) + trans-2-octadecenoyl-CoA(4-)  (cytosol)
   Genes: KLFKNNHE_02480

2. Acyl-CoA dehydrogenase (hexadecanoyl-CoA) (__Ecoli_panGEMs__ACOAD7f)
   FAD + palmitoyl-CoA(4-) <=> FADH2(2-) + (E)-hexadec-2-enoyl-CoA(4-)  (cytosol)
   Genes: KLFKNNHE_02480

3. Acyl-CoA dehydrogenase (dodecanoyl-CoA) (__Ecoli_panGEMs__ACOAD5f)
   FAD + lauroyl-CoA(4-) <=> trans-dodec-2-enoyl-CoA(4-) + FADH2(2-)  (cytosol)
   Genes: KLFKNNHE_02480

4. 3-hydroxyacyl-CoA dehydratase (3-hydroxydodecanoyl-CoA) (ECOAH5), EC 4.2.1.17, 4.2.1.74
   (S)-3-hydroxylauroyl-CoA(4-) <=> trans-dodec-2-enoyl-CoA(4-) + H2O  (cytosol)
   Genes: KLFKNNHE_05028 or KLFKNNHE_03413

5. Acyl-CoA dehydrogenase (octanoyl-CoA) (__Ecoli_panGEMs__ACOAD3f)
   FAD + octanoyl-CoA(4-) <=> FADH2(2-) + trans-oct-2-enoyl-CoA(4-)  (cytosol)
   Genes: KLFKNNHE_02480

6. Acyl-CoA dehydrogenase (hexanoyl-CoA) (__Ecoli_panGEMs__ACOAD2f)
   FAD + hexanoyl-CoA(4-) <=> FADH2(2-) + trans-hex-2-enoyl-CoA(4-)  (cytosol)
   Genes: KLFKNNHE_02480

7. Acyl-CoA dehydrogenase (decanoyl-CoA) (__Ecoli_panGEMs__ACOAD4f)
   FAD + decanoyl-CoA(4-) <=> trans-dec-2-enoyl-CoA(4-) + FADH2(2-)  (cytosol)
   Genes: KLFKNNHE_02480

8. 3-hydroxyacyl-CoA dehydratase (3-hydroxydecanoyl-CoA) (ECOAH4), EC 4.2.1.17, 4.2.1.74
   (S)-3-hydroxydecanoyl-CoA(4-) <=> trans-dec-2-enoyl-CoA(4-) + H2O  (cytosol)
   Genes: KLFKNNHE_05028 or KLFKNNHE_03413

9. Acyl-CoA dehydrogenase (tetradecanoyl-CoA) (__Ecoli_panGEMs__ACOAD6f)
   FAD + myristoyl-CoA(4-) <=> FADH2(2-) + trans-tetradec-2-enoyl-CoA(4-)  (cytosol)
   Genes: KLFKNNHE_02480

10. Acyl-CoA dehydrogenase (butanoyl-CoA) (__Ecoli_panGEMs__ACOAD1fr)
   crotonoyl-CoA(4-) + FADH2(2-) => FAD + butyryl-CoA(4-)  (cytosol)
   Genes: KLFKNNHE_01370

11. acetyl-CoA C-acyltransferase (butanoyl-CoA) (r) (ACACT2r), EC 2.3.1.16, 2.3.1.9
   acetyl-CoA(4-) + butyryl-CoA(4-) <=> 3-oxohexanoyl-CoA(4-) + coenzyme A(4-)  (cytosol)
   Genes: KLFKNNHE_05027 or KLFKNNHE_03414

12. 3-hydroxyacyl-CoA dehydrogenase (3-oxohexanoyl-CoA) (HACD2i), EC 1.1.1.211, 1.1.1.35
   3-oxohexanoyl-CoA(4-) + hydron + NADH(2-) <=> (S)-3-hydroxyhexanoyl-CoA(4-) + NAD(1-)  (cytosol)
   Genes: KLFKNNHE_03413 or KLFKNNHE_05028

13. 3-hydroxyacyl-CoA dehydratase (3-hydroxyhexanoyl-CoA) (ECOAH2), EC 4.2.1.17, 4.2.1.74
   (S)-3-hydroxyhexanoyl-CoA(4-) <=> H2O + trans-hex-2-enoyl-CoA(4-)  (cytosol)
   Genes: KLFKNNHE_05028 or KLFKNNHE_03413

14. 3-hydroxyacyl-CoA dehydrogenase (3-oxotetradecanoyl-CoA) (HACD6i), EC 1.1.1.211, 1.1.1.35
   3-oxotetradecanoyl-CoA(4-) + hydron + NADH(2-) <=> (S)-3-hydroxytetradecanoyl-CoA(4-) + NAD(1-)  (cytosol)
   Genes: KLFKNNHE_03413 or KLFKNNHE_05028

15. 3-hydroxyacyl-CoA dehydratase (3-hydroxytetradecanoyl-CoA) (ECOAH6), EC 4.2.1.17, 4.2.1.74
   (S)-3-hydroxytetradecanoyl-CoA(4-) <=> H2O + trans-tetradec-2-enoyl-CoA(4-)  (cytosol)
   Genes: KLFKNNHE_05028 or KLFKNNHE_03413

16. 3-cis-2-trans-enoyl-CoA isomerase (CTECOAI6), EC 5.3.3.8
   (9Z)-myristoleoyl-CoA(4-) <=> trans-tetradec-2-enoyl-CoA(4-)  (cytosol)
   Genes: KLFKNNHE_03413

17. 3-hydroxyacyl-CoA dehydrogenase (3-oxodecanoyl-CoA) (HACD4), EC 1.1.1.211, 1.1.1.35
   3-oxodecanoyl-CoA(4-) + hydron + NADH(2-) <=> (S)-3-hydroxydecanoyl-CoA(4-) + NAD(1-)  (cytosol)
   Genes: KLFKNNHE_03413 or KLFKNNHE_05028

18. 3-hydroxyacyl-CoA dehydrogenase (3-oxododecanoyl-CoA) (HACD5), EC 1.1.1.211, 1.1.1.35
   3-oxolauroyl-CoA(4-) + hydron + NADH(2-) <=> (S)-3-hydroxylauroyl-CoA(4-) + NAD(1-)  (cytosol)
   Genes: KLFKNNHE_03413 or KLFKNNHE_05028

19. 3-hydroxyacyl-CoA dehydrogenase (3-oxohexadecanoyl-CoA) (HACD7), EC 1.1.1.211, 1.1.1.35
   3-oxopalmitoyl-CoA(4-) + hydron + NADH(2-) <=> (S)-3-hydroxypalmitoyl-CoA(4-) + NAD(1-)  (cytosol)
   Genes: KLFKNNHE_05028 or KLFKNNHE_03413

20. 3-hydroxyacyl-CoA dehydratase (3-hydroxyhexadecanoyl-CoA) (ECOAH7), EC 4.2.1.17, 4.2.1.74
   (S)-3-hydroxypalmitoyl-CoA(4-) <=> H2O + (E)-hexadec-2-enoyl-CoA(4-)  (cytosol)
   Genes: KLFKNNHE_05028 or KLFKNNHE_03413

21. 3-cis-2-trans-enoyl-CoA isomerase (CTECOAI7), EC 5.3.3.8
   palmitoleoyl-CoA(4-) <=> (E)-hexadec-2-enoyl-CoA(4-)  (cytosol)
   Genes: KLFKNNHE_03413

22. 3-hydroxyacyl-CoA dehydrogenase (acetoacetyl-CoA) (HACD1i), EC 1.1.1.35
   acetoacetyl-CoA(4-) + hydron + NADH(2-) <=> (S)-3-hydroxybutanoyl-CoA(4-) + NAD(1-)  (cytosol)
   Genes: KLFKNNHE_03413 or KLFKNNHE_05028

23. 3-hydroxyacyl-CoA dehydratase (3-hydroxybutanoyl-CoA) (ECOAH1), EC 4.2.1.150, 4.2.1.17, 4.2.1.55
   (S)-3-hydroxybutanoyl-CoA(4-) <=> crotonoyl-CoA(4-) + H2O  (cytosol)
   Genes: KLFKNNHE_05028 or KLFKNNHE_03413

24. 3-hydroxyacyl-CoA dehydrogenase (3-oxooctanoyl-CoA) (HACD3), EC 1.1.1.211, 1.1.1.35
   3-oxooctanoyl-CoA(4-) + hydron + NADH(2-) <=> (S)-3-hydroxyoctanoyl-CoA(4-) + NAD(1-)  (cytosol)
   Genes: KLFKNNHE_03413 or KLFKNNHE_05028

25. 3-hydroxyacyl-CoA dehydratase (3-hydroxyoctanoyl-CoA) (ECOAH3), EC 4.2.1.17, 4.2.1.74
   (S)-3-hydroxyoctanoyl-CoA(4-) <=> H2O + trans-oct-2-enoyl-CoA(4-)  (cytosol)
   Genes: KLFKNNHE_05028 or KLFKNNHE_03413

26. 3-hydroxyacyl-CoA dehydrogenase (3-oxooctadecanoyl-CoA), peroxisomal (HACD8), EC 1.1.1.35
   3-oxooctadecanoyl-CoA(4-) + hydron + NADH(2-) <=> (3S)-3-hydroxyoctadecanoyl-CoA(4-) + NAD(1-)  (cytosol)
   Genes: KLFKNNHE_03413 or KLFKNNHE_05028

27. 3-hydroxyacyl-CoA dehydratase (3-hydroxyoctadecanoyl-CoA) (ECOAH8), EC 4.2.1.134, 4.2.1.17
   (3S)-3-hydroxyoctadecanoyl-CoA(4-) <=> H2O + trans-2-octadecenoyl-CoA(4-)  (cytosol)
   Genes: KLFKNNHE_05028 or KLFKNNHE_03413

28. 3-cis-2-trans-enoyl-CoA isomerase (CTECOAI8), EC 5.3.3.8
   oleoyl-CoA(4-) <=> trans-2-octadecenoyl-CoA(4-)  (cytosol)
   Genes: KLFKNNHE_03413

29. Malonyl-CoA-ACP transacylase (__Ecoli_panGEMs__MCOATA)
   Acyl carrier protein + malonyl-CoA(5-) <=> Malonyl-[acyl-carrier protein] + coenzyme A(4-)  (cytosol)
   Genes: KLFKNNHE_00641 and KLFKNNHE_00639

30. Beta-ketoacyl-ACP synthase (__Ecoli_panGEMs__KAS14)
   Acetyl-ACP + Malonyl-[acyl-carrier protein] + hydron => Acyl carrier protein + Acetoacetyl-ACP + CO2  (cytosol)
   Genes: KLFKNNHE_05045 or KLFKNNHE_00642

31. Acetyl-CoA ACP transacylase (__Ecoli_panGEMs__ACOATA)
   Acyl carrier protein + acetyl-CoA(4-) <=> Acetyl-ACP + coenzyme A(4-)  (cytosol)
   Genes: KLFKNNHE_00641 and KLFKNNHE_00638

32. acetyl-CoA C-acyltransferase (tetradecanoyl-CoA) (r) (ACACT12)
   acetyl-CoA(4-) + myristoyl-CoA(4-) <=> 3-oxopalmitoyl-CoA(4-) + coenzyme A(4-)  (cytosol)
   Genes: KLFKNNHE_05027 or KLFKNNHE_03414

33. acetyl-CoA C-acyltransferase (hexanoyl-CoA) (r) (ACACT3r), EC 2.3.1.9
   acetyl-CoA(4-) + hexanoyl-CoA(4-) <=> 3-oxooctanoyl-CoA(4-) + coenzyme A(4-)  (cytosol)
   Genes: KLFKNNHE_05027 or KLFKNNHE_03414

34. acetyl-CoA C-acyltransferase (octanoyl-CoA) (r) (ACACT4r), EC 2.3.1.16, 2.3.1.9
   acetyl-CoA(4-) + octanoyl-CoA(4-) <=> 3-oxodecanoyl-CoA(4-) + coenzyme A(4-)  (cytosol)
   Genes: KLFKNNHE_05027 or KLFKNNHE_03414

35. acetyl-CoA C-acyltransferase (decanoyl-CoA) (r) (ACACT5r), EC 2.3.1.9
   acetyl-CoA(4-) + decanoyl-CoA(4-) <=> 3-oxolauroyl-CoA(4-) + coenzyme A(4-)  (cytosol)
   Genes: KLFKNNHE_03414 or KLFKNNHE_05027

36. acetyl-CoA C-acyltransferase (dodecanoyl-CoA) (r) (ACACT9)
   acetyl-CoA(4-) + lauroyl-CoA(4-) <=> 3-oxotetradecanoyl-CoA(4-) + coenzyme A(4-)  (cytosol)
   Genes: KLFKNNHE_05027 or KLFKNNHE_03414

37. acetyl-CoA C-acetyltransferase (ACACT1r), EC 2.3.1.9
   2 acetyl-CoA(4-) <=> acetoacetyl-CoA(4-) + coenzyme A(4-)  (cytosol)
   Genes: KLFKNNHE_00281 or KLFKNNHE_05027 or KLFKNNHE_03414

38. acetyl-CoA acyltransferase (hexadecanoyl-CoA), (r) (ACACT8r)
   3-oxooctadecanoyl-CoA(4-) + coenzyme A(4-) <=> acetyl-CoA(4-) + palmitoyl-CoA(4-)  (cytosol)
   Genes: KLFKNNHE_05027 or KLFKNNHE_03414

39. acetyl-CoA carboxylase (ACCOAC), EC 6.4.1.2
   acetyl-CoA(4-) + ATP(4-) + hydrogencarbonate => ADP(3-) + hydron + malonyl-CoA(5-) + phosphate  (cytosol)
   Genes: KLFKNNHE_05052 and KLFKNNHE_04029 and KLFKNNHE_04028 and KLFKNNHE_02541

40. Malonyl-ACP decarboxylase (__Ecoli_panGEMs__MACPD)
   Malonyl-[acyl-carrier protein] + hydron => Acetyl-ACP + CO2  (cytosol)
   Genes: KLFKNNHE_05045

41. Beta-ketoacyl-ACP synthase (2) (__Ecoli_panGEMs__KAS15)
   Malonyl-[acyl-carrier protein] + acetyl-CoA(4-) + hydron => Acetoacetyl-ACP + CO2 + coenzyme A(4-)  (cytosol)
   Genes: KLFKNNHE_00638

42. acetyl-CoA:oxalate CoA-transferase (ACOXT)
   acetyl-CoA(4-) + oxalate(2-) <=> acetate + oxalyl-CoA(5-)  (cytosol)
   Genes: KLFKNNHE_04999

43. Acyl-CoA dehydrogenase (butanoyl-CoA) (__Ecoli_panGEMs__ACOAD1fr:2)
   FAD + butyryl-CoA(4-) => crotonoyl-CoA(4-) + FADH2(2-)  (cytosol)
   Genes: KLFKNNHE_02480

Genes: KLFKNNHE_05028, KLFKNNHE_03413, KLFKNNHE_05052, KLFKNNHE_04029, KLFKNNHE_04028, KLFKNNHE_02541, KLFKNNHE_05045, KLFKNNHE_00642, KLFKNNHE_00641, KLFKNNHE_00639, KLFKNNHE_00638, KLFKNNHE_05027, KLFKNNHE_03414, KLFKNNHE_00281, KLFKNNHE_02480, KLFKNNHE_01370, KLFKNNHE_04999